De Novo Triacylglycerol Biosynthesis TG(20:4(8Z,11Z,14Z,17Z)/20:0/20:5(5Z,8Z,11Z,14Z,17Z)) (PW159727)

Organism: Bos taurus
Category: Metabolic
Propagated by homology from PW026795

Reactions among these elements
1. Dihydroxyacetone phosphate + NADH => Glycerol 3-phosphate + NAD; enzyme: Glycerol-3-phosphate dehydrogenase [NAD(+)], cytoplasmic (GPD1)
2. Eicosatetraenoyl-CoA + Glycerol 3-phosphate => Coenzyme A + LysoPA(20:4(8Z,11Z,14Z,17Z)/0:0); enzyme: Glycerol-3-phosphate acyltransferase (GNPAT)
3. LysoPA(20:4(8Z,11Z,14Z,17Z)/0:0) + Eicosanoyl-CoA => Coenzyme A + PA(20:4(8Z,11Z,14Z,17Z)/20:0); enzyme: 1-Acyl-sn-glycerol-3-phosphate acyltransferase
4. PA(20:4(8Z,11Z,14Z,17Z)/20:0) + Water => DG(20:4(8Z,11Z,14Z,17Z)/20:0/0:0) + Phosphate; enzyme: Phosphatidate phosphatase
5. DG(20:4(8Z,11Z,14Z,17Z)/20:0/0:0) + Eicosapentaenoyl-CoA => TG(20:4(8Z,11Z,14Z,17Z)/20:0/20:5(5Z,8Z,11Z,14Z,17Z)) + Coenzyme A; enzyme: Diacylglycerol O-acyltransferase

Proteins
Glycerol-3-phosphate dehydrogenase [NAD(+)], cytoplasmic (GPD1, Q5EA88)

Metabolites
Coenzyme A; DG(20:4(8Z,11Z,14Z,17Z)/20:0/0:0); Dihydroxyacetone phosphate; Eicosanoyl-CoA; Eicosapentaenoyl-CoA; Eicosatetraenoyl-CoA; Glycerol 3-phosphate; Hydrogen Ion; LysoPA(20:4(8Z,11Z,14Z,17Z)/0:0); NAD; NADH; PA(20:4(8Z,11Z,14Z,17Z)/20:0); Phosphate; TG(20:4(8Z,11Z,14Z,17Z)/20:0/20:5(5Z,8Z,11Z,14Z,17Z)); Water

Summary
A triglyceride (TG, triacylglycerol, TAG, or triacylglyceride) is an ester derived from glycerol and three fatty acids. Triglycerides are the main constituents of body fat in humans and other animals, as well as vegetable fat. They are also present in the blood to enable the bidirectional transference of adipose fat and blood glucose from the liver, and are a major component of human skin oils. (Wikipedia) De novo biosynthesis of triglycerides is also known as the phosphatidic acid pathway, and it is mainly associated with the liver and adipose tissue. All membrane-localized enzymes are coloured dark green in the image. First, dihydroxyacetone phosphate (or glycerone phosphate) from glycolysis is used by the cytosolic enzyme glycerol-3-phosphate dehydrogenase [NAD(+)] to synthesize sn-glycerol 3-phosphate. Second, the mitochondrial outer membrane enzyme glycerol-3-phosphate acyltransferase esterifies an acyl-group to the sn-1 position of sn-glycerol 3-phosphate to form 1-acyl-sn-glycerol 3-phosphate (lysophosphatidic acid or LPA). The next three steps are localized to the endoplasmic reticulum membrane. The enzyme 1-acyl-sn-glycerol-3-phosphate acyltransferase converts LPA into phosphatidic acid (1,2-diacyl-sn-glycerol 3-phosphate) by esterifying an acyl-group to the sn-2 position of the glycerol backbone. Next, magnesium-dependent phosphatidate phosphatase catalyzes the conversion of phosphatidic acid into diacylglycerol. Last, the enzyme diacylglycerol O-acyltransferase synthesizes triacylglycerol from diacylglycerol and a fatty acyl-CoA.